JX_bin_6_pep (JianfengLiu1/Biohydrogen_GEMs_iMeta): Nucleotide Salvage Pathway
Organism: an organism or community that the file does not name
77 reactions and 37 genes.
The model file names no subsystems; reactions are grouped by the subsystem or pathway that their identifiers have in BiGG, VMH, KEGG or MetaCyc, so a group may be only a fragment of its pathway.

1. Adenylate kinase, EC 2.7.4.3
   AMP + ATP <=> 2 ADP  (cytosol)
   Genes: JX_bin_6_GM000981

2. Adentylate kinase (GTP), EC 2.7.4.10, 2.7.4.4
   AMP + GTP <=> ADP + GDP  (cytosol)
   Genes: JX_bin_6_GM000981

3. ATP amine hydrolysis (spontaneous), EC 3.5.4.17, 3.5.4.18
   ATP + H2O + H+ => ITP + Ammonium  (cytosol)
   Genes: none (spontaneous)

4. Adentylate kinase (ITP)
   AMP + ITP <=> ADP + IDP  (cytosol)
   Genes: JX_bin_6_GM000981

5. Nucleoside-triphosphatase (ITP), EC 3.6.1.5
   H2O + ITP => H+ + IDP + Phosphate  (cytosol)
   Genes: JX_bin_6_GM001140

6. Nucleoside triphosphate pyrophosphorylase (itp), EC 3.6.1.-, 3.6.1.8, 3.6.1.9
   H2O + ITP => H+ + IMP + Diphosphate  (cytosol)
   Genes: JX_bin_6_GM000342 or JX_bin_6_GM001555

7. Cytosine deaminase, EC 3.5.4.1
   Cytosine + H2O + H+ => Ammonium + Uracil  (cytosol)
   Genes: JX_bin_6_GM001436

8. Deoxyuridine phosphorylase, EC 2.4.2.1, 2.4.2.2, 2.4.2.3, 2.4.2.4
   Deoxyuridine + Phosphate <=> 2-Deoxy-D-ribose 1-phosphate + Uracil  (cytosol)
   Genes: JX_bin_6_GM001066

9. Purine-nucleoside phosphorylase (Deoxyadenosine), EC 2.4.2.1
   Deoxyadenosine + Phosphate <=> 2-Deoxy-D-ribose 1-phosphate + Adenine  (cytosol)
   Genes: JX_bin_6_GM000195

10. Purine-nucleoside phosphorylase (Deoxyguanosine), EC 2.4.2.1, 2.4.2.4
   Deoxyguanosine + Phosphate <=> 2-Deoxy-D-ribose 1-phosphate + Guanine  (cytosol)
   Genes: JX_bin_6_GM000195

11. Purine-nucleoside phosphorylase (Deoxyinosine), EC 2.4.2.1, 2.4.2.4
   Deoxyinosine + Phosphate <=> 2-Deoxy-D-ribose 1-phosphate + Hypoxanthine  (cytosol)
   Genes: JX_bin_6_GM000195

12. Thymidine phosphorylase, EC 2.4.2.2, 2.4.2.4
   Phosphate + Thymidine <=> 2-Deoxy-D-ribose 1-phosphate + Thymine  (cytosol)
   Genes: JX_bin_6_GM001066

13. Hypoxanthine phosphoribosyltransferase (Hypoxanthine), EC 2.4.2.8
   Hypoxanthine + 5-Phospho-alpha-D-ribose 1-diphosphate => IMP + Diphosphate  (cytosol)
   Genes: JX_bin_6_GM000435 or JX_bin_6_GM000787

14. Purine-nucleoside phosphorylase (Inosine), EC 2.4.2.1, 2.4.2.15
   Inosine + Phosphate <=> Hypoxanthine + Alpha-D-Ribose 1-phosphate  (cytosol)
   Genes: JX_bin_6_GM000195

15. Purine-nucleoside phosphorylase (Adenosine), EC 2.4.2.1
   Adenosine + Phosphate <=> Adenine + Alpha-D-Ribose 1-phosphate  (cytosol)
   Genes: JX_bin_6_GM000195

16. Adenine phosphoribosyltransferase, EC 2.4.2.7, 2.4.2.8
   Adenine + 5-Phospho-alpha-D-ribose 1-diphosphate => AMP + Diphosphate  (cytosol)
   Genes: JX_bin_6_GM000435 or JX_bin_6_GM000785 or JX_bin_6_GM001547

17. Purine-nucleoside phosphorylase (Guanosine), EC 2.4.2.1, 2.4.2.15
   Guanosine + Phosphate <=> Guanine + Alpha-D-Ribose 1-phosphate  (cytosol)
   Genes: JX_bin_6_GM000195

18. Guanine phosphoribosyltransferase, EC 2.4.2.22, 2.4.2.7, 2.4.2.8
   Guanine + 5-Phospho-alpha-D-ribose 1-diphosphate => GMP + Diphosphate  (cytosol)
   Genes: JX_bin_6_GM000435 or JX_bin_6_GM000787

19. Guanylate kinase (GMP:ATP), EC 2.7.4.8
   ATP + GMP <=> ADP + GDP  (cytosol)
   Genes: JX_bin_6_GM000645

20. 5'-nucleotidase (GMP), EC 3.1.3.5
   GMP + H2O => Guanosine + Phosphate  (cytosol)
   Genes: JX_bin_6_GM000764

21. Purine-nucleoside phosphorylase (Xanthosine), EC 2.4.2.-, 2.4.2.1
   Phosphate + Xanthosine <=> Alpha-D-Ribose 1-phosphate + Xanthine  (cytosol)
   Genes: JX_bin_6_GM000195

22. Pyrimidine-nucleoside phosphorylase (uracil), EC 2.4.2.2, 2.4.2.3
   Phosphate + Uridine <=> Alpha-D-Ribose 1-phosphate + Uracil  (cytosol)
   Genes: JX_bin_6_GM001066

23. Uracil phosphoribosyltransferase, EC 2.4.2.9
   5-Phospho-alpha-D-ribose 1-diphosphate + Uracil => Diphosphate + UMP  (cytosol)
   Genes: JX_bin_6_GM000183 or JX_bin_6_GM000799

24. 5'-nucleotidase (UMP), EC 3.1.3.5
   H2O + UMP => Phosphate + Uridine  (cytosol)
   Genes: JX_bin_6_GM000764

25. Uridine kinase  ATPUridine, EC 2.7.1.213, 2.7.1.48
   ATP + Uridine => ADP + H+ + UMP  (cytosol)
   Genes: JX_bin_6_GM000693 or JX_bin_6_GM001486

26. UMP kinase, EC 2.7.4.14, 2.7.4.22, 2.7.4.4
   ATP + UMP <=> ADP + UDP  (cytosol)
   Genes: JX_bin_6_GM000633 or JX_bin_6_GM001332

27. Uridine kinase (GTP:Uridine), EC 2.7.1.48
   GTP + Uridine => GDP + H+ + UMP  (cytosol)
   Genes: JX_bin_6_GM000693 or JX_bin_6_GM001486

28. Xanthine phosphoribosyltransferase, EC 2.4.2.22, 2.4.2.8
   5-Phospho-alpha-D-ribose 1-diphosphate + Xanthine => Diphosphate + Xanthosine 5'-phosphate  (cytosol)
   Genes: JX_bin_6_GM000435 or JX_bin_6_GM000787

29. 5'-nucleotidase (XMP), EC 3.1.3.5
   H2O + Xanthosine 5'-phosphate => Phosphate + Xanthosine  (cytosol)
   Genes: JX_bin_6_GM000764

30. Cytidylate kinase (CMP), EC 2.7.4.14, 2.7.4.25
   ATP + CMP <=> ADP + CDP  (cytosol)
   Genes: JX_bin_6_GM000633

31. Pyruvate kinase(4), EC 2.7.1.40
   CDP + H+ + Phosphoenolpyruvate => CTP + Pyruvate  (cytosol)
   Genes: JX_bin_6_GM000816

32. Nucleoside-triphosphatase (CTP), EC 3.6.1.15, 3.6.1.5
   CTP + H2O => CDP + H+ + Phosphate  (cytosol)
   Genes: JX_bin_6_GM000343 or JX_bin_6_GM001140

33. Ribonucleoside-diphosphate reductase (CDP), EC 1.17.4.1
   CDP + Reduced thioredoxin => DCDP + H2O + Oxidized thioredoxin  (cytosol)
   Genes: JX_bin_6_GM000204 or JX_bin_6_GM000779

34. Cytidylate kinase (dCMP), EC 2.7.4.13, 2.7.4.14, 2.7.4.25
   ATP + DCMP <=> ADP + DCDP  (cytosol)
   Genes: JX_bin_6_GM000633

35. Nucleoside-diphosphate kinase (ATP:dCDP), EC 2.7.4.6
   ATP + DCDP <=> ADP + DCTP  (cytosol)

36. DCTP deaminase, EC 3.5.4.13
   DCTP + H2O + H+ => DUTP + Ammonium  (cytosol)
   Genes: JX_bin_6_GM000798

37. DUTP diphosphatase, EC 3.6.1.-, 3.6.1.23, 3.6.1.9
   DUTP + H2O => DUMP + H+ + Diphosphate  (cytosol)
   Genes: JX_bin_6_GM001555

38. 5'-nucleotidase (dUMP), EC 3.1.3.5, 3.1.3.89
   DUMP + H2O => Deoxyuridine + Phosphate  (cytosol)
   Genes: JX_bin_6_GM000764

39. Uridylate kinase (dUMP), EC 2.7.4.13, 2.7.4.4, 2.7.4.9
   ATP + DUMP <=> ADP + DUDP  (cytosol)
   Genes: JX_bin_6_GM001332

40. Nucleoside triphosphate pyrophosphorylase (dctp), EC 3.6.1.12, 3.6.1.65, 3.6.1.9
   DCTP + H2O => DCMP + H+ + Diphosphate  (cytosol)
   Genes: JX_bin_6_GM001555

41. 5'-nucleotidase (dCMP), EC 3.1.3.5, 3.1.3.89
   DCMP + H2O => Deoxycytidine + Phosphate  (cytosol)
   Genes: JX_bin_6_GM000764

42. Deoxycytidine deaminase, EC 3.5.4.5
   Deoxycytidine + H2O + H+ => Deoxyuridine + Ammonium  (cytosol)
   Genes: JX_bin_6_GM000531 or JX_bin_6_GM000798

43. Nucleoside triphosphate pyrophosphorylase (ctp), EC 3.6.1.65, 3.6.1.8, 3.6.1.9
   CTP + H2O => CMP + H+ + Diphosphate  (cytosol)
   Genes: JX_bin_6_GM001555

44. DATP amine hydrolysis (spontaneous)
   DATP + H2O + H+ => DITP(4-) + Ammonium  (cytosol)
   Genes: none (spontaneous)

45. Nucleoside triphosphate pyrophosphorylase (ditp), EC 3.6.1.-, 3.6.1.66
   DITP(4-) + H2O => DIMP C10H12N4O7P + H+ + Diphosphate  (cytosol)
   Genes: JX_bin_6_GM000342 or JX_bin_6_GM001555

46. 5'-nucleotidase (dIMP)
   DIMP C10H12N4O7P + H2O => Deoxyinosine + Phosphate  (cytosol)

47. Diguanylate cyclase
   2 GTP => Cyclic diguanosine monophosphate + 2 Diphosphate  (cytosol)
   Genes: JX_bin_6_GM000150 or JX_bin_6_GM000849 or JX_bin_6_GM001205 or JX_bin_6_GM001462

48. GTP amine hydrolysis (spontaneous)
   GTP + H2O + H+ => Ammonium + XTP  (cytosol)
   Genes: none (spontaneous)

49. Nucleoside triphosphate pyrophosphorylase (xtp), EC 3.6.1.-, 3.6.1.66
   H2O + XTP => H+ + Diphosphate + Xanthosine 5'-phosphate  (cytosol)
   Genes: JX_bin_6_GM000342

50. Guanylate cyclase, EC 4.6.1.1, 4.6.1.2
   GTP => 3',5'-Cyclic GMP + Diphosphate  (cytosol)
   Genes: JX_bin_6_GM000150 or JX_bin_6_GM000849 or JX_bin_6_GM001462

51. 3',5'-cyclic-nucleotide phosphodiesterase, EC 3.1.4.17, 3.1.4.35
   3',5'-Cyclic GMP + H2O => GMP + H+  (cytosol)
   Genes: JX_bin_6_GM000607 or JX_bin_6_GM000709

52. Linear diguanylate phosphodiesterase
   5-Phosphoguanylyl(3->5)guanosine + H2O => 2 GMP + H+  (cytosol)

53. Nicotinate-nucleotide adenylyltransferase, EC 2.7.7.1, 2.7.7.18
   ATP + H+ + Nicotinate D-ribonucleotide <=> Deamino-NAD+ + Diphosphate  (cytosol)
   Genes: JX_bin_6_GM000276

54. 5'-nucleotidase (CMP), EC 3.1.3.5, 3.1.3.91
   CMP + H2O => Cytidine + Phosphate  (cytosol)
   Genes: JX_bin_6_GM000764

55. Cytidine deaminase, EC 3.5.4.5
   Cytidine + H2O + H+ => Ammonium + Uridine  (cytosol)
   Genes: JX_bin_6_GM000531

56. ATP:cytidine 5'-phosphotransferase, EC 2.7.1.213, 2.7.1.48
   ATP + Cytidine => ADP + CMP + H+  (cytosol)
   Genes: JX_bin_6_GM000693

57. Cytidine kinase (GTP), EC 2.7.1.213, 2.7.1.48
   Cytidine + GTP => CMP + GDP + H+  (cytosol)
   Genes: JX_bin_6_GM000693 or JX_bin_6_GM001486

58. 5'-nucleotidase (AMP), EC 3.1.3.5
   AMP + H2O => Adenosine + Phosphate  (cytosol)
   Genes: JX_bin_6_GM000764

59. Adenosine kinase, EC 2.7.1.20, 2.7.1.74
   Adenosine + ATP => ADP + AMP + H+  (cytosol)
   Genes: JX_bin_6_GM000981

60. Nucleoside-triphosphatase (GTP), EC 3.6.1.15, 3.6.1.5, 3.6.5.1, 3.6.5.2, 3.6.5.3, 3.6.5.4, 3.6.5.5, 3.6.5.6
   GTP + H2O => GDP + H+ + Phosphate  (cytosol)
   Genes: JX_bin_6_GM000241 or JX_bin_6_GM000806 or JX_bin_6_GM001140 or (JX_bin_6_GM000241 and JX_bin_6_GM000668)

61. Nucleoside triphosphate pyrophosphorylase (dgtp), EC 3.6.1.-, 3.6.1.19, 3.6.1.9
   DGTP + H2O => DGMP + H+ + Diphosphate  (cytosol)
   Genes: JX_bin_6_GM001555

62. Deoxyguanylate kinase (dGMP:ATP), EC 2.7.4.12, 2.7.4.13, 2.7.4.8
   ATP + DGMP <=> ADP + DGDP  (cytosol)
   Genes: JX_bin_6_GM000645

63. 5'-nucleotidase (dGMP), EC 3.1.3.5, 3.1.3.89
   DGMP + H2O => Deoxyguanosine + Phosphate  (cytosol)
   Genes: JX_bin_6_GM000764

64. Nucleoside triphosphate pyrophosphorylase (gtp), EC 3.6.1.-, 3.6.1.8, 3.6.1.9
   GTP + H2O => GMP + H+ + Diphosphate  (cytosol)
   Genes: JX_bin_6_GM001555

65. Nucleoside triphosphate pyrophosphorylase (datp), EC 3.6.1.19, 3.6.1.9
   DATP + H2O => DAMP + H+ + Diphosphate  (cytosol)
   Genes: JX_bin_6_GM001555

66. Deoxyadenylate kinase, EC 2.7.4.11, 2.7.4.13, 2.7.4.3
   ATP + DAMP <=> ADP + DADP  (cytosol)
   Genes: JX_bin_6_GM000981

67. 5'-nucleotidase (dAMP), EC 3.1.3.5, 3.1.3.89
   DAMP + H2O => Deoxyadenosine + Phosphate  (cytosol)
   Genes: JX_bin_6_GM000764

68. Nucleoside triphosphate pyrophosphorylase (atp), EC 3.6.1.8, 3.6.1.9
   ATP + H2O => AMP + H+ + Diphosphate  (cytosol)
   Genes: JX_bin_6_GM001555

69. Nucleoside triphosphate pyrophosphorylase (dttp), EC 3.6.1.19, 3.6.1.9
   DTTP + H2O => DTMP + H+ + Diphosphate  (cytosol)
   Genes: JX_bin_6_GM001251 or JX_bin_6_GM001555

70. DTMP kinase, EC 2.7.4.12, 2.7.4.13, 2.7.4.9
   ATP + DTMP <=> ADP + DTDP  (cytosol)
   Genes: JX_bin_6_GM000220

71. 5'-nucleotidase (dTMP), EC 3.1.3.35, 3.1.3.5, 3.1.3.89
   DTMP + H2O => Phosphate + Thymidine  (cytosol)
   Genes: JX_bin_6_GM000764

72. Pyruvate kinase(2), EC 2.7.1.40
   H+ + Phosphoenolpyruvate + UDP => Pyruvate + UTP  (cytosol)
   Genes: JX_bin_6_GM000816

73. Nucleoside triphosphate pyrophosphorylase (utp), EC 3.6.1.8, 3.6.1.9
   H2O + UTP => H+ + Diphosphate + UMP  (cytosol)
   Genes: JX_bin_6_GM001251 or JX_bin_6_GM001555

74. Pyruvate kinase(3), EC 2.7.1.40
   GDP + H+ + Phosphoenolpyruvate => GTP + Pyruvate  (cytosol)
   Genes: JX_bin_6_GM000816

75. Ribonucleoside-diphosphate reductase (ADP), EC 1.17.4.1
   ADP + Reduced thioredoxin => DADP + H2O + Oxidized thioredoxin  (cytosol)
   Genes: JX_bin_6_GM000204 or JX_bin_6_GM000779

76. Ribonucleoside-diphosphate reductase (GDP), EC 1.17.4.1
   GDP + Reduced thioredoxin => DGDP + H2O + Oxidized thioredoxin  (cytosol)
   Genes: JX_bin_6_GM000204 or JX_bin_6_GM000779

77. Ribonucleoside-diphosphate reductase (UDP), EC 1.17.4.1
   Reduced thioredoxin + UDP => DUDP + H2O + Oxidized thioredoxin  (cytosol)
   Genes: JX_bin_6_GM000204 or JX_bin_6_GM000779

Genes: JX_bin_6_GM000981, JX_bin_6_GM000435, JX_bin_6_GM000785, JX_bin_6_GM001547, JX_bin_6_GM001436, JX_bin_6_GM000531, JX_bin_6_GM000693, JX_bin_6_GM001486, JX_bin_6_GM000633, JX_bin_6_GM000798, JX_bin_6_GM000645, JX_bin_6_GM000150, JX_bin_6_GM000849, JX_bin_6_GM001205, JX_bin_6_GM001462, JX_bin_6_GM000220, JX_bin_6_GM001066, JX_bin_6_GM001555, JX_bin_6_GM000787, JX_bin_6_GM000276, JX_bin_6_GM000764, JX_bin_6_GM001140, JX_bin_6_GM000241, JX_bin_6_GM000806, JX_bin_6_GM000668, JX_bin_6_GM000343, JX_bin_6_GM000342, JX_bin_6_GM001251, JX_bin_6_GM000607, JX_bin_6_GM000709, JX_bin_6_GM000195, JX_bin_6_GM000816, JX_bin_6_GM000204, JX_bin_6_GM000779, JX_bin_6_GM001332, JX_bin_6_GM000183, JX_bin_6_GM000799